Escherichia coli 042 (maitevs/proyecto_redes): Anaplerotic Reactions
Organism: Escherichia coli 042
6 reactions and 10 genes.
The model file names no subsystems; reactions are grouped by the subsystem or pathway that their identifiers have in BiGG, VMH, KEGG or MetaCyc, so a group may be only a fragment of its pathway.

1. Malic Enzyme (NADP) (ME2), EC 1.1.1.40
   (S)-Malate + NADP+ → CO2 + NADPH + Pyruvate  (cytosol)
   Genes: WP_000342645.1 or EC042_RS14250

2. Malic enzyme (NAD) (ME1), EC 1.1.1.38, 1.1.1.39
   (S)-Malate + NAD+ → CO2 + NADH + Pyruvate  (cytosol)
   Genes: EC042_RS08515 or WP_000433464.1

3. Inorganic Diphosphatase (PPA), EC 3.6.1.1
   H2O + Diphosphate → H+ + 2 phosphate  (cytosol)
   Genes: EC042_RS25100 or WP_000055075.1

4. Isocitrate lyase (ICL), EC 4.1.3.1
   Isocitrate → Glyoxylate + Succinate  (cytosol)
   Genes: 216592.3.4543_41.peg

5. Phosphoenolpyruvate carboxykinase (PPCK), EC 4.1.1.49
   ATP-energy + Oxaloacetate → ADP + CO2 + Phosphoenolpyruvate  (cytosol)
   Genes: EC042_RS19520

6. Phosphoenolpyruvate carboxylase (PPC), EC 4.1.1.31
   CO2 + H2O + Phosphoenolpyruvate → H+ + Oxaloacetate + phosphate  (cytosol)
   Genes: WP_001005578.1 or EC042_RS23100

Genes: WP_000342645.1, EC042_RS14250, EC042_RS08515, WP_000433464.1, EC042_RS25100, WP_000055075.1, 216592.3.4543_41.peg, EC042_RS19520, WP_001005578.1, EC042_RS23100